Nucleotide metabolism - Hydrogenimonas cancrithermarum
KEGG pathway hcj01232
Organism: Hydrogenimonas cancrithermarum (Prokaryotes > Bacteria > Campylobacterota > Hydrogenimonas)
Projected from a reference pathway through KEGG orthologs, so not all of it need apply to this organism.
Class: Pathway map

## Deoxyribonucleotide biosynthesis, ADP/GDP/CDP/UDP => dATP/dGTP/dCTP/dUTP (module M00053, complete in this genome)
(1) ADP => dADP. dADP + Thioredoxin disulfide + H2O <=> Thioredoxin + ADP (R02017, EC 1.17.4.1). Catalysed by ribonucleoside-diphosphate reductase alpha chain: nrdA (HCR_14420); ribonucleoside-diphosphate reductase beta chain: nrdB (HCR_14410).
(2) dADP <=> dATP. ATP + dADP <=> ADP + dATP (R01137, EC 2.7.4.6). Catalysed by nucleoside-diphosphate kinase: ndk (HCR_08860).
(3) New starting compound: GDP => dGDP. dGDP + Thioredoxin disulfide + H2O <=> GDP + Thioredoxin (R02019, EC 1.17.4.1). Catalysed by ribonucleoside-diphosphate reductase alpha chain: nrdA; ribonucleoside-diphosphate reductase beta chain: nrdB.
(4) dGDP <=> dGTP. ATP + dGDP <=> ADP + dGTP (R01857, EC 2.7.4.6). Catalysed by nucleoside-diphosphate kinase: ndk.
(5) New starting compound: CDP => dCDP. dCDP + Thioredoxin disulfide + H2O <=> Thioredoxin + CDP (R02024, EC 1.17.4.1). Catalysed by ribonucleoside-diphosphate reductase alpha chain: nrdA; ribonucleoside-diphosphate reductase beta chain: nrdB.
(6) dCDP <=> dCTP. ATP + dCDP <=> ADP + dCTP (R02326, EC 2.7.4.6). Catalysed by nucleoside-diphosphate kinase: ndk.
(7) New starting compound: UDP <=> dUDP. dUDP + Thioredoxin disulfide + H2O <=> Thioredoxin + UDP (R02018, EC 1.17.4.1). Catalysed by ribonucleoside-diphosphate reductase alpha chain: nrdA; ribonucleoside-diphosphate reductase beta chain: nrdB.
(8) dUDP <=> dUTP. ATP + dUDP <=> ADP + dUTP (R02331, EC 2.7.4.6). Catalysed by nucleoside-diphosphate kinase: ndk.

## Guanine ribonucleotide biosynthesis, IMP => GDP,GTP (module M00050, complete in this genome)
(1) IMP => Xanthosine 5'-phosphate. IMP + NAD+ + H2O <=> Xanthosine 5'-phosphate + NADH + H+ (R01130, EC 1.1.1.205). Catalysed by IMP dehydrogenase: guaB (HCR_21040).
(2) Xanthosine 5'-phosphate => GMP. ATP + Xanthosine 5'-phosphate + Ammonia <=> AMP + Diphosphate + GMP (R01230, EC 6.3.5.2). Catalysed by GMP synthase (glutamine-hydrolysing): guaA (HCR_18300). Alternatively: ATP + Xanthosine 5'-phosphate + L-Glutamine + H2O <=> AMP + Diphosphate + GMP + L-Glutamate (R01231, EC 6.3.5.2). Catalysed by GMP synthase (glutamine-hydrolysing): guaA.
(3) GMP <=> GDP. ATP + GMP <=> ADP + GDP (R00332, EC 2.7.4.8). Catalysed by guanylate kinase: gmk (HCR_10360).
(4) GDP <=> GTP. ATP + GDP <=> ADP + GTP (R00330, EC 2.7.4.6). Catalysed by nucleoside-diphosphate kinase: ndk.

## Pyrimidine ribonucleotide biosynthesis, UMP => UDP/UTP,CDP/CTP (module M00052, complete in this genome)
(1) UMP <=> UDP. ATP + UMP <=> ADP + UDP (R00158, EC 2.7.4.22). Catalysed by uridylate kinase: pyrH (HCR_22080).
(2) UDP <=> UTP. ATP + UDP <=> ADP + UTP (R00156, EC 2.7.4.6). Catalysed by nucleoside-diphosphate kinase: ndk.
(3) UTP => CTP. ATP + UTP + Ammonia <=> ADP + Orthophosphate + CTP (R00571, EC 6.3.4.2). Catalysed by CTP synthase: pyrG_1 (HCR_12260), pyrG_2 (HCR_13430). Alternatively: ATP + UTP + L-Glutamine + H2O <=> ADP + Orthophosphate + CTP + L-Glutamate (R00573, EC 6.3.4.2). Catalysed by CTP synthase: pyrG_1, pyrG_2.
(4) CTP <=> CDP. ATP + CDP <=> ADP + CTP (R00570, EC 2.7.4.6). Catalysed by nucleoside-diphosphate kinase: ndk.

## Adenine ribonucleotide biosynthesis, IMP => ADP,ATP (module M00049, complete in this genome)
(1) IMP => N6-(1,2-Dicarboxyethyl)-AMP. GTP + IMP + L-Aspartate <=> GDP + Orthophosphate + N6-(1,2-Dicarboxyethyl)-AMP (R01135, EC 6.3.4.4). Catalysed by adenylosuccinate synthase: purA_1 (HCR_11320), purA_2 (HCR_12490).
(2) N6-(1,2-Dicarboxyethyl)-AMP => AMP. N6-(1,2-Dicarboxyethyl)-AMP <=> Fumarate + AMP (R01083, EC 4.3.2.2). Catalysed by adenylosuccinate lyase: purB (HCR_14430).
(3) AMP <=> ADP. ATP + AMP <=> 2 ADP (R00127, EC 2.7.4.3). Catalysed by adenylate kinase: adk (HCR_22180).
(4) ADP <=> ATP. ATP + NDP <=> ADP + Nucleoside triphosphate (R00331, EC 2.7.4.6). Catalysed by nucleoside-diphosphate kinase: ndk.

## Pyrimidine deoxyribonucleotide biosynthesis, UDP => dTTP (module M00938, partly present)
(1) UDP <=> dUDP. Reaction R02018 (nrdA, nrdB), as in step 7 of module M00053.
(2) dUDP <=> dUTP. Reaction R02331 (ndk), as in step 8 of module M00053.
(3) dUTP => dUMP. Reaction R02100. No gene is listed for this step.
(4) dUMP => dTMP. 5,10-Methylenetetrahydrofolate + dUMP + NADPH + H+ <=> Tetrahydrofolate + dTMP + NADP+ (R06613, EC 2.1.1.148). Catalysed by thymidylate synthase (FAD): thyX (HCR_13960).
(5) dTMP => dTDP. ATP + dTMP <=> ADP + dTDP (R02094, EC 2.7.4.9). Catalysed by dTMP kinase: tmk (HCR_04980).
(6) dTDP <=> dTTP. ATP + dTDP <=> ADP + dTTP (R02093, EC 2.7.4.6). Catalysed by nucleoside-diphosphate kinase: ndk.

## Adenine ribonucleotide degradation, AMP => Urate (module M00958, partly present)
(1) AMP => IMP. Reaction R00181. No gene is listed for this step.
(2) IMP => Inosine. IMP + H2O <=> Inosine + Orthophosphate (R01126, EC 3.1.3.5). Catalysed by 5'/3'-nucleotidase: surE (HCR_19020).
(3) From the substrate of step 1: AMP => Adenosine. AMP + H2O <=> Adenosine + Orthophosphate (R00183, EC 3.1.3.5). Catalysed by 5'/3'-nucleotidase: surE.
(4) Adenosine => Inosine. Adenosine + H2O <=> Inosine + Ammonia (R01560, EC 3.5.4.4). Catalysed by purine-nucleoside/S-methyl-5'-thioadenosine phosphorylase / adenosine deaminase: yfiH (HCR_14540).
(5) Inosine <=> Hypoxanthine. Inosine + Orthophosphate <=> Hypoxanthine + alpha-D-Ribose 1-phosphate (R01863, EC 2.4.2.1). Catalysed by purine-nucleoside/S-methyl-5'-thioadenosine phosphorylase / adenosine deaminase: yfiH.
(6) Hypoxanthine => Xanthine. Reaction R01768 or R01769. No gene is listed for this step.
(7) Xanthine => Urate. Reaction R02103 or R02107. No gene is listed for this step.

## Guanine ribonucleotide degradation, GMP => Urate (module M00959, partly present)
(1) GMP => Guanosine. GMP + H2O <=> Guanosine + Orthophosphate (R01227, EC 3.1.3.5). Catalysed by 5'/3'-nucleotidase: surE.
(2) Guanosine <=> Guanine. Guanosine + Orthophosphate <=> Guanine + alpha-D-Ribose 1-phosphate (R02147, EC 2.4.2.1). Catalysed by purine-nucleoside/S-methyl-5'-thioadenosine phosphorylase / adenosine deaminase: yfiH.
(3) Guanine => Xanthine. Reaction R01676. No gene is listed for this step.
(4) Xanthine => Urate. Reaction R02103 or R02107. No gene is listed for this step.

## Further reactions
* Adenine <=> AMP. AMP + Diphosphate <=> Adenine + 5-Phospho-alpha-D-ribose 1-diphosphate (R00190, EC 2.4.2.7). Catalysed by adenine phosphoribosyltransferase: apt (HCR_22660).
* dGTP => Deoxyguanosine. dGTP + H2O <=> Deoxyguanosine + Triphosphate (R01856, EC 3.1.5.1). Catalysed by dGTPase: dgt (HCR_08270), HCR_13970.
* dGMP => Deoxyguanosine. dGMP + H2O <=> Deoxyguanosine + Orthophosphate (R01968, EC 3.1.3.5). Catalysed by 5'/3'-nucleotidase: surE.
* Guanine => GMP. GMP + Diphosphate <=> Guanine + 5-Phospho-alpha-D-ribose 1-diphosphate (R01229, EC 2.4.2.22). Catalysed by xanthine phosphoribosyltransferase: HCR_21460.
* dGMP <=> dGDP. ATP + dGMP <=> ADP + dGDP (R02090, EC 2.7.4.8). Catalysed by guanylate kinase: gmk.
* Uracil => UMP. UMP + Diphosphate <=> Uracil + 5-Phospho-alpha-D-ribose 1-diphosphate (R00966, EC 2.4.2.9). Catalysed by uracil phosphoribosyltransferase: upp (HCR_09180).
* UMP => Uridine. UMP + H2O <=> Uridine + Orthophosphate (R00963, EC 3.1.3.5). Catalysed by 5'/3'-nucleotidase: surE.
* CMP => Cytidine. CMP + H2O <=> Cytidine + Orthophosphate (R00511, EC 3.1.3.5). Catalysed by 5'/3'-nucleotidase: surE.
* dUMP => dUDP. ATP + dUMP <=> ADP + dUDP (R02098, EC 2.7.4.9). Catalysed by dTMP kinase: tmk.
* dUMP => Deoxyuridine. dUMP + H2O <=> Deoxyuridine + Orthophosphate (R02102, EC 3.1.3.5). Catalysed by 5'/3'-nucleotidase: surE.
* dCMP => Deoxycytidine. dCMP + H2O <=> Deoxycytidine + Orthophosphate (R01664, EC 3.1.3.5). Catalysed by 5'/3'-nucleotidase: surE.
* dCTP => dUTP. dCTP + H2O <=> dUTP + Ammonia (R02325, EC 3.5.4.13). Catalysed by dCTP deaminase: dcd_1 (HCR_11530), dcd_2 (HCR_12700).
* dTMP => Thymidine. dTMP + H2O <=> Thymidine + Orthophosphate (R01569, EC 3.1.3.5). Catalysed by 5'/3'-nucleotidase: surE.
* dTTP => dTMP. dTTP + H2O <=> dTMP + Diphosphate (R11323, EC 3.6.1.-). Catalysed by nucleoside triphosphate pyrophosphatase: HCR_16420.
* Adenosine <=> Adenine. Adenosine + Orthophosphate <=> Adenine + alpha-D-Ribose 1-phosphate (R01561, EC 2.4.2.1). Catalysed by purine-nucleoside/S-methyl-5'-thioadenosine phosphorylase / adenosine deaminase: yfiH.
* Xanthine => Xanthosine 5'-phosphate. Xanthosine 5'-phosphate + Diphosphate <=> Xanthine + 5-Phospho-alpha-D-ribose 1-diphosphate (R02142, EC 2.4.2.22). Catalysed by xanthine phosphoribosyltransferase: HCR_21460.
* Xanthosine 5'-phosphate => Xanthosine. Xanthosine 5'-phosphate + H2O <=> Xanthosine + Orthophosphate (R02719, EC 3.1.3.5). Catalysed by 5'/3'-nucleotidase: surE.
* ATP => dATP. dATP + Thioredoxin disulfide + H2O <=> ATP + Thioredoxin (R02014, EC 1.17.4.2). Catalysed by ribonucleoside-triphosphate reductase (thioredoxin): rtpR (HCR_01740).
* ATP => dATP. ATP + Formate <=> dATP + CO2 + H2O (R11634, EC 1.1.98.6). Catalysed by ribonucleoside-triphosphate reductase (formate): nrdD (HCR_19700).
* GTP => dGTP. dGTP + Thioredoxin disulfide + H2O <=> GTP + Thioredoxin (R02020, EC 1.17.4.2). Catalysed by ribonucleoside-triphosphate reductase (thioredoxin): rtpR.
* GTP => dGTP. GTP + Formate <=> dGTP + CO2 + H2O (R11633, EC 1.1.98.6). Catalysed by ribonucleoside-triphosphate reductase (formate): nrdD.
* UTP => UMP. UTP + H2O <=> UMP + Diphosphate (R00662, EC 3.6.1.-). Catalysed by nucleoside triphosphate pyrophosphatase: HCR_16420.
* UTP => dUTP. dUTP + Thioredoxin disulfide + H2O <=> UTP + Thioredoxin (R02023, EC 1.17.4.2). Catalysed by ribonucleoside-triphosphate reductase (thioredoxin): rtpR.
* UTP => dUTP. UTP + Formate <=> dUTP + CO2 + H2O (R11635, EC 1.1.98.6). Catalysed by ribonucleoside-triphosphate reductase (formate): nrdD.
* CTP => CMP. CTP + H2O <=> CMP + Diphosphate (R00515, EC 3.6.1.-). Catalysed by nucleoside triphosphate pyrophosphatase: HCR_16420.
* CTP => dCTP. dCTP + Thioredoxin disulfide + H2O <=> CTP + Thioredoxin (R02022, EC 1.17.4.2). Catalysed by ribonucleoside-triphosphate reductase (thioredoxin): rtpR.
* CTP => dCTP. CTP + Formate <=> dCTP + CO2 + H2O (R11636, EC 1.1.98.6). Catalysed by ribonucleoside-triphosphate reductase (formate): nrdD.
* XTP => Xanthosine 5'-phosphate. XTP + H2O <=> Xanthosine 5'-phosphate + Diphosphate (R02720, EC 3.6.1.66). Catalysed by XTP/dITP diphosphohydrolase: HCR_11380, HCR_12550.
* dIDP <=> dITP. ATP + dIDP <=> ADP + dITP (R03530, EC 2.7.4.6). Catalysed by nucleoside-diphosphate kinase: ndk.
* dITP => 2'-Deoxyinosine 5'-phosphate. dITP + H2O <=> 2'-Deoxyinosine 5'-phosphate + Diphosphate (R03531, EC 3.6.1.66). Catalysed by XTP/dITP diphosphohydrolase: HCR_11380, HCR_12550.
* 2'-Deoxyinosine 5'-phosphate => Deoxyinosine. 2'-Deoxyinosine 5'-phosphate + H2O <=> Deoxyinosine + Orthophosphate (R12958, EC 3.1.3.5). Catalysed by 5'/3'-nucleotidase: surE.
* IDP <=> ITP. ATP + IDP <=> ADP + ITP (R00722, EC 2.7.4.6). Catalysed by nucleoside-diphosphate kinase: ndk.
* dAMP <=> dADP. ATP + dAMP <=> ADP + dADP (R01547, EC 2.7.4.3). Catalysed by adenylate kinase: adk.
* dAMP => Deoxyadenosine. dAMP + H2O <=> Deoxyadenosine + Orthophosphate (R02088, EC 3.1.3.5). Catalysed by 5'/3'-nucleotidase: surE.

## Modules complete in this genome
* Adenine ribonucleotide biosynthesis, IMP => ADP,ATP (M00049)
* Guanine ribonucleotide biosynthesis, IMP => GDP,GTP (M00050)
* Pyrimidine ribonucleotide biosynthesis, UMP => UDP/UTP,CDP/CTP (M00052)
* Deoxyribonucleotide biosynthesis, ADP/GDP/CDP/UDP => dATP/dGTP/dCTP/dUTP (M00053)
